Tryptophan metabolism in Burkholderia pseudomallei (strain 668)
Subsystem of Path2Models BMID000000141060, a genome-scale metabolic model of Burkholderia pseudomallei (strain 668). It holds 25 reactions and 48 genes.
The model assigns no subsystems; reactions are grouped by the KEGG pathway of their KEGG reaction, so a group may be only a fragment of its pathway. Arrows are two-way because the pipeline did not curate directions.

reaction | equation | compartment | EC | gene rule | PMID
MNXR1863_i: (S)-3-Hydroxybutanoyl-CoA hydro-lyase | H2O + crotonoyl-CoA(4-) <-> (S)-3-hydroxybutanoyl-CoA(4-) | intracellular | 4.2.1.-, 4.2.1.116, 4.2.1.17, 4.2.1.55 | BURPS668_0075 or BURPS668_0420 or BURPS668_3544 or MetaCyc_GJ9C_4898_MONOMER or MetaCyc_GJ9C_5017_MONOMER or MetaCyc_GJ9C_6716_MONOMER or MetaCyc_GJ9C_6844_MONOMER or MetaCyc_GJ9C_449_MONOMER or MetaCyc_GJ9C_2288_MONOMER | -
MNXR2899_i: (S)-3-Hydroxybutanoyl-CoA:NAD+ oxidoreductase | H(+) + NADH(2-) + acetoacetyl-CoA(4-) <-> (S)-3-hydroxybutanoyl-CoA(4-) + NAD(+) | intracellular | 1.1.1.157, 1.1.1.211, 1.1.1.35 | BURPS668_0075 or BURPS668_0681 or BURPS668_2294 or BURPS668_A0852 | -
MNXR103_i: 2-oxoadipate dehydrogenase complex | CoA + 2-oxoadipate(2-) + NAD(+) <-> NADH(2-) + CO(2) + glutaryl-CoA(5-) | intracellular | 1.2.1.52, 1.2.4.2, 1.8.1.4, 2.3.1.61 | BURPS668_1750 | -
MNXR58248_i: Glutaryl-CoA:(acceptor) 2,3-oxidoreductase (decarboxylating) | CO(2) + crotonoyl-CoA(4-) + a reduced electron-transfer flavoprotein <-> Electron-transferring flavoprotein + glutaryl-CoA(5-) | intracellular | 1.3.8.6, 1.3.99.7 | BURPS668_3185 | -
MNXR7538_i: L-tryptophan:oxygen 2-oxidoreductase (decarboxylating) | dioxygen + L-tryptophan zwitterion <-> CO(2) + H2O + indole-3-acetamide | intracellular | 1.13.12.3 | - | -
MNXR55042_i: Indole-3-acetamide amidohydrolase | H2O + indole-3-acetamide <-> NH4(+) + indole-3-acetate | intracellular | 3.5.1.4 | BURPS668_1257 or BURPS668_A1324 or BURPS668_A2332 or BURPS668_A3236 or MetaCyc_GJ9C_6257_MONOMER or MetaCyc_GJ9C_3827_MONOMER or MetaCyc_GJ9C_5285_MONOMER or MetaCyc_GJ9C_7139_MONOMER or MetaCyc_GJ9C_1255_MONOMER or MetaCyc_GJ9C_2905_MONOMER | -
MNXR654_i: Indole-3-acetaldehyde:NAD+ oxidoreductase | H2O + indole-3-acetaldehyde + NAD(+) <-> 2 H(+) + NADH(2-) + indole-3-acetate | intracellular | 1.2.1.3 | BURPS668_1077 or BURPS668_2129 or BURPS668_3936 or BURPS668_A0531 or BURPS668_A2080 or MetaCyc_GJ9C_4716_MONOMER or MetaCyc_GJ9C_4882_MONOMER or MetaCyc_GJ9C_5276_MONOMER or MetaCyc_GJ9C_6613_MONOMER | -
MNXR3912_i: 3-Indoleacetonitrile aminohydrolase | H(+) + indole-3-acetonitrile + 2 H2O <-> H(+) + NH4(+) + indole-3-acetate | intracellular | 3.5.5.1 | BURPS668_3289 | -
MNXR275_i: 5-Hydroxyindoleacetaldehyde:NAD+ oxidoreductase | 2 H(+) + NADH(2-) + (5-hydroxyindol-3-yl)acetate <-> (5-hydroxyindol-3-yl)acetaldehyde + H2O + NAD(+) | intracellular | 1.2.1.3 | BURPS668_1077 or BURPS668_2129 or BURPS668_3936 or BURPS668_A0531 or BURPS668_A2080 or MetaCyc_GJ9C_4716_MONOMER or MetaCyc_GJ9C_4882_MONOMER or MetaCyc_GJ9C_5276_MONOMER or MetaCyc_GJ9C_6613_MONOMER | -
MNXR274_i: 5-hydroxyindoleacetaldehyde:oxygen oxidoreductase | H(+) + (5-hydroxyindol-3-yl)acetate + hydrogen peroxide <-> (5-hydroxyindol-3-yl)acetaldehyde + H2O + dioxygen | intracellular | 1.2.3.1 | BURPS668_1077 or BURPS668_2129 or BURPS668_3936 or BURPS668_A0531 or BURPS668_A2080 | -
MNXR46091_i: R02670 | 2 H(+) + 2 hydrogen peroxide + 2 superoxide + Cinnavalininate <-> 2 3-hydroxyanthranilate + 4 dioxygen | intracellular | 1.11.1.21, 1.11.1.6 | BURPS668_0085 or BURPS668_A1461 or BURPS668_A3115 or BURPS668_3322 | -
MNXR2978_i: 3-Hydroxy-L-kynurenine hydrolase | H2O + 3-hydroxy-L-kynurenine zwitterion <-> H(+) + L-alanine zwitterion + 3-hydroxyanthranilate | intracellular | 3.7.1.3 | BURPS668_0893 or MetaCyc_GJ9C_892_MONOMER | -
MNXR153_i: 3-Hydroxyanthranilate:oxygen 3,4-oxidoreductase (decyclizing) | H(+) + cis,cis-2-amino-3-(3-oxoprop-1-enyl)but-2-enedioate <-> 3-hydroxyanthranilate + dioxygen | intracellular | 1.13.11.6 | - | -
MNXR5138_i: L-tryptophan:oxygen 2,3-oxidoreductase (decyclizing) | dioxygen + L-tryptophan zwitterion <-> N-formyl-L-kynurenine zwitterion | intracellular | 1.13.11.11, 1.13.11.52 | BURPS668_0892 | -
MNXR2258_i: N-Formyl-L-kynurenine amidohydrolase | H(+) + L-kynurenine zwitterion + formate <-> N-formyl-L-kynurenine zwitterion + H2O | intracellular | 3.5.1.9 | BURPS668_0894 | -
MNXR3226_i: Formylkynurenine hydrolase | H(+) + N-formylanthranilate + L-alanine zwitterion <-> N-formyl-L-kynurenine zwitterion + H2O | intracellular | 3.7.1.3 | BURPS668_0893 | -
MNXR3185_i: L-Kynurenine,NADPH:oxygen oxidoreductase (3-hydroxylating) | H2O + NADP(+) + 3-hydroxy-L-kynurenine zwitterion <-> H(+) + L-kynurenine zwitterion + dioxygen + NADPH | intracellular | 1.14.13.9 | - | -
MNXR3184_i: L-Kynurenine hydrolase | H2O + L-kynurenine zwitterion <-> H(+) + anthranilate + L-alanine zwitterion | intracellular | 3.7.1.3 | BURPS668_0893 or MetaCyc_GJ9C_892_MONOMER | -
MNXR9861_i: N-Formylanthranilate amidohydrolase | H2O + N-formylanthranilate <-> H(+) + anthranilate + formate | intracellular | 3.5.1.9 | BURPS668_0894 | -
MNXR9863_i: Aryl-formylamine amidohydrolase | H2O + 5-hydroxy-N-formylkynurenine <-> H(+) + 5-hydroxy-L-kynurenine + formate | intracellular | 3.5.1.9 | BURPS668_0894 | -
MNXR15529_i: Indole-3-acetamide hydro-lyase | indole-3-acetamide <-> indole-3-acetonitrile + H2O | intracellular | 4.2.1.84 | - | -
MNXR341_i: Acetyl-CoA:acetyl-CoA C-acetyltransferase | CoA + acetoacetyl-CoA(4-) <-> 2 acetyl-CoA(4-) | intracellular | 2.3.1.16, 2.3.1.9 | BURPS668_0074 or BURPS668_0396 or BURPS668_2160 or BURPS668_2165 or BURPS668_2292 | -
MNXR456_i: S-Adenosyl-L-homocysteine:N-acetylserotonin O-methyltransferase | H(+) + melatonin + S-adenosyl-L-homocysteine <-> S-adenosyl-L-methionine + N-acetylserotonin | intracellular | 2.1.1.4 | BURPS668_1051 | -
MNXR54974_i: S-Adenosyl-L-methionine:N-acetylserotonin O-methyltransferase | H(+) + S-adenosyl-L-homocysteine + 5-Methoxyindoleacetate <-> S-adenosyl-L-methionine + (5-hydroxyindol-3-yl)acetate | intracellular | 2.1.1.4 | BURPS668_1051 | -
MNXR4558_i: R04293 | H2O + quinolinate(2-) <-> cis,cis-2-amino-3-(3-oxoprop-1-enyl)but-2-enedioate | intracellular | - | - | -

Genes: BURPS668_0075, BURPS668_0681, BURPS668_2294, BURPS668_A0852, BURPS668_0420, BURPS668_3544, MetaCyc_GJ9C_4898_MONOMER, MetaCyc_GJ9C_5017_MONOMER, MetaCyc_GJ9C_6716_MONOMER, MetaCyc_GJ9C_6844_MONOMER, MetaCyc_GJ9C_449_MONOMER, MetaCyc_GJ9C_2288_MONOMER, BURPS668_0074, BURPS668_0396, BURPS668_2160, BURPS668_2165, BURPS668_2292, BURPS668_3185, BURPS668_0085, BURPS668_A1461, BURPS668_A3115, BURPS668_3322, BURPS668_1051, BURPS668_0894, BURPS668_1750, BURPS668_0893, MetaCyc_GJ9C_892_MONOMER, BURPS668_0892, BURPS668_1077, BURPS668_2129, BURPS668_3936, BURPS668_A0531, BURPS668_A2080, MetaCyc_GJ9C_4716_MONOMER, MetaCyc_GJ9C_4882_MONOMER, MetaCyc_GJ9C_5276_MONOMER, MetaCyc_GJ9C_6613_MONOMER, BURPS668_1257, BURPS668_A1324, BURPS668_A2332, BURPS668_A3236, MetaCyc_GJ9C_6257_MONOMER, MetaCyc_GJ9C_3827_MONOMER, MetaCyc_GJ9C_5285_MONOMER, MetaCyc_GJ9C_7139_MONOMER, MetaCyc_GJ9C_1255_MONOMER, MetaCyc_GJ9C_2905_MONOMER, BURPS668_3289